# Bacterial secretion system - Prochlorococcus marinus subsp. marinus CCMP1375
KEGG pathway pma03070
Organism: Prochlorococcus marinus subsp. marinus CCMP1375 (Prokaryotes > Bacteria > Cyanobacteriota > Prochlorococcus)
Genes are placed on KEGG's reference pathway by orthology. The organism may not use every step.
Class: Environmental Information Processing > Membrane transport

Gram-negative bacteria secrete a wide range of proteins whose functions include biogenesis of organelles, such as pilli and flagella, nutrient acquisition, virulence, and efflux of drugs and other toxins. Six distinct secretion systems have been shown to mediate protein export through the inner and outer membranes of Gram-negative bacteria. These pathways are highly conserved throughout the Gram-negative bacterial species. In Gram-positive bacteria, secreted proteins are commonly translocated across the single membrane by the Sec pathway or the two-arginine (Tat) pathway.

Genes
  secD (Pro_0767): Preprotein translocase subunit SecD [K03072]
  secF (Pro_0768): Preprotein translocase subunit SecF [K03074]
  secE (Pro_0232): Preprotein translocase subunit SecE [K03073]
  secG (Pro_1588): Preprotein translocase subunit SecG [K03075]
  secY (Pro_1694): Preprotein translocase subunit SecY [K03076]
  yidC (Pro_1302): Preprotein translocase subunit YidC [K03217]
  secA (Pro_1801): Preprotein translocase subunit SecA [K03070; EC 7.4.2.8]
  ftsY (Pro_0010): Signal recognition particle GTPase, FtsY [K03110]
  ffh (Pro_1360): Signal recognition particle GTPase [K03106; EC 3.6.5.4]
  tatA (Pro_0282): Sec-independent protein secretion pathway component TatA [K03116]
  tatA (Pro_1230): Sec-independent protein secretion pathway component TatA [K03116]
  tatC (Pro_0462): Sec-independent protein secretion pathway component TatC [K03118]
